Transport in Enterococcus faecalis ATCC 29212
Subsystem of Enterococcus faecalis ATCC 29212 (maitevs/proyecto_redes), a genome-scale metabolic model of Enterococcus faecalis ATCC 29212. It holds 74 reactions and 134 genes.
The model file names no subsystems; reactions are grouped by the subsystem or pathway that their identifiers have in BiGG, VMH, KEGG or MetaCyc, so a group may be only a fragment of its pathway.

- N-acetyl-D-glucosamine [extracellular] + Phosphoenolpyruvate [cytosol] => N-acetyl-D-glucosamine 6-phosphate(2-) [cytosol] + Pyruvate [cytosol]. N-Acetyl-D-glucosamine transport via PEP:Pyr PTS, encoded by BQ6123_RS02005 and unknown gene and BQ6123_RS06500 and BQ6123_RS02005.
- Arbutin [extracellular] + Phosphoenolpyruvate [cytosol] => Arbutin 6-phosphate [cytosol] + Pyruvate [cytosol]. Arbutin transport via PEP:Pyr PTS, encoded by (BQ6123_RS08730 or BQ6123_RS07720 or BQ6123_RS02435) and BQ6123_RS06500 and unknown gene and (BQ6123_RS08730 or BQ6123_RS07720 or BQ6123_RS02435) and (BQ6123_RS08730 or BQ6123_RS07720 or BQ6123_RS02435).
- D-Fructose [extracellular] + Phosphoenolpyruvate [cytosol] => D-Fructose 1-phosphate [cytosol] + Pyruvate [cytosol]. D-fructose transport via PEP:Pyr PTS, encoded by BQ6123_RS06465 and BQ6123_RS06465 and BQ6123_RS06465 and BQ6123_RS06500 and unknown gene.
- Galactitol [extracellular] + Phosphoenolpyruvate [cytosol] => Galactitol 1-phosphate [cytosol] + Pyruvate [cytosol]. Galactitol transport via PEP:Pyr PTS, encoded by unknown genes and BQ6123_RS06500 and unknown genes.
- D-Glucosamine [extracellular] + Phosphoenolpyruvate [cytosol] => D-Glucosamine 6-phosphate [cytosol] + Pyruvate [cytosol]. D-glucosamine transport via PEP:Pyr PTS, encoded by unknown gene and BQ6123_RS06500.
- D-glucose [extracellular] + Phosphoenolpyruvate [cytosol] => D-Glucose 6-phosphate [cytosol] + Pyruvate [cytosol]. D-glucose transport via PEP:Pyr PTS, encoded by (BQ6123_RS09345 and unknown genes and BQ6123_RS06500 and unknown gene and BQ6123_RS09345 and unknown gene) or ((BQ6123_RS11120 or BQ6123_RS05275) and (BQ6123_RS05275 or BQ6123_RS11120)).
- ATP-energy [cytosol] + Water [cytosol] + Protoheme [extracellular] => ADP [cytosol] + Proton [cytosol] + Protoheme [cytosol] + Hydrogenphosphate [cytosol]. Heme transport via ABC system (EC 3.6.3.41), no gene assigned.
- Maltose [extracellular] + Phosphoenolpyruvate [cytosol] => Maltose 6-phosphate [cytosol] + Pyruvate [cytosol]. Maltose transport via PEP:Pyr PTS, encoded by BQ6123_RS06500 and unknown gene and (BQ6123_RS11120 or BQ6123_RS05275) and (BQ6123_RS11120 or BQ6123_RS05275).
- D-Mannose [extracellular] + Phosphoenolpyruvate [cytosol] => D-Mannose 6-phosphate [cytosol] + Pyruvate [cytosol]. D-mannose transport via PEP:Pyr PTS, encoded by BQ6123_RS13260 or BQ6123_RS11150 or BQ6123_RS03945 or ((BQ6123_RS11160 or BQ6123_RS03960) and (BQ6123_RS05985 or BQ6123_RS11160 or BQ6123_RS03955 or BQ6123_RS07065 or BQ6123_RS11165) and (BQ6123_RS03950 or BQ6123_RS13265 or BQ6123_RS11155) and unknown gene and BQ6123_RS06500).
- D-Mannitol [extracellular] + Phosphoenolpyruvate [cytosol] => D-Mannitol 1-phosphate [cytosol] + Pyruvate [cytosol]. Mannitol transport via PEP:Pyr PTS, encoded by (BQ6123_RS07295 or BQ6123_RS07315) and BQ6123_RS06500 and unknown gene and (BQ6123_RS07315 or BQ6123_RS07295) and (BQ6123_RS07290 or BQ6123_RS07305).
- ATP-energy [cytosol] + Water [cytosol] + Putrescine [extracellular] => ADP [cytosol] + Proton [cytosol] + Hydrogenphosphate [cytosol] + Putrescine [cytosol]. Putrescine-ABC transport (EC 3.6.3.31), encoded by (BQ6123_RS00860 or BQ6123_RS08485) and (BQ6123_RS08475 or BQ6123_RS00845) and (BQ6123_RS08470 or BQ6123_RS00855) and unknown genes and (BQ6123_RS08480 or BQ6123_RS00850) and unknown gene.
- Phosphoenolpyruvate [cytosol] + Salicin [extracellular] => Pyruvate [cytosol] + Salicin 6-phosphate [cytosol]. Salicin transport via PEP:Pyr PTS, encoded by (BQ6123_RS07720 or BQ6123_RS02435 or BQ6123_RS08730) and (BQ6123_RS08730 or BQ6123_RS07720 or BQ6123_RS02435) and unknown gene and BQ6123_RS06500 and (BQ6123_RS08730 or BQ6123_RS02435 or BQ6123_RS07720).
- ATP-energy [cytosol] + Water [cytosol] + Spermidine [extracellular] => ADP [cytosol] + Proton [cytosol] + Hydrogenphosphate [cytosol] + Spermidine [cytosol]. Spermidine transport via ABC system (EC 3.6.3.31), encoded by (BQ6123_RS00855 or BQ6123_RS08470) and (BQ6123_RS00845 or BQ6123_RS08475) and (BQ6123_RS08485 or BQ6123_RS00860) and unknown gene and (BQ6123_RS08480 or BQ6123_RS00850) and unknown genes.
- Phosphoenolpyruvate [cytosol] + Sucrose [extracellular] => Pyruvate [cytosol] + Sucrose 6-phosphate [cytosol]. Sucrose transport via PEP:Pyr PTS, encoded by (BQ6123_RS02405 or BQ6123_RS09360) and (BQ6123_RS02405 or BQ6123_RS09360) and unknown gene and BQ6123_RS06500.
- Phosphoenolpyruvate [cytosol] + Trehalose [extracellular] => Pyruvate [cytosol] + Alpha,alpha-Trehalose 6-phosphate [cytosol]. Trehalose transport via PEP:Pyr PTS (EC 2.7.1.69), encoded by BQ6123_RS06500 and unknown gene and (BQ6123_RS03855 or BQ6123_RS09940) and (BQ6123_RS03855 or BQ6123_RS09940).
- L-arabinose [extracellular] + ATP-energy [cytosol] + Water [cytosol] => ADP [cytosol] + L-arabinose [cytosol] + Proton [cytosol] + Hydrogenphosphate [cytosol]. L-arabinose transport via ABC system (EC 3.6.3.17), encoded by (BQ6123_RS09895 and BQ6123_RS09890 and BQ6123_RS09900) or BQ6123_RS05370.
- ATP-energy [cytosol] + D-glucose [extracellular] + Water [cytosol] => ADP [cytosol] + D-glucose [cytosol] + Proton [cytosol] + Hydrogenphosphate [cytosol]. D-glucose transport via ABC system (EC 3.6.3.17), encoded by (BQ6123_RS09900 and BQ6123_RS09895 and BQ6123_RS09890) or BQ6123_RS05370.
- ATP-energy [cytosol] + Water [cytosol] + Maltohexaose [extracellular] => ADP [cytosol] + Proton [cytosol] + Maltohexaose [cytosol] + Hydrogenphosphate [cytosol]. Maltohexaose transport via ABC system, encoded by BQ6123_RS01510 or BQ6123_RS01505 or BQ6123_RS01515.
- ATP-energy [cytosol] + Water [cytosol] + Maltotriose [extracellular] => ADP [cytosol] + Proton [cytosol] + Maltotriose [cytosol] + Hydrogenphosphate [cytosol]. Maltotriose transport via ABC system (EC 3.6.3), encoded by BQ6123_RS01515 and BQ6123_RS01505 and unknown gene and BQ6123_RS01510.
- ATP-energy [cytosol] + Water [cytosol] + Maltose [extracellular] => ADP [cytosol] + Proton [cytosol] + Maltose [cytosol] + Hydrogenphosphate [cytosol]. Maltose transport via ABC system (EC 3.6.3.19), encoded by (BQ6123_RS09900 and BQ6123_RS09890 and BQ6123_RS09895) or BQ6123_RS05370 or (BQ6123_RS01515 and BQ6123_RS01510 and BQ6123_RS01505).
- Proton [extracellular] + Mn2+ [extracellular] => Proton [cytosol] + Mn2+ [cytosol]. Manganese transport in via proton symport, encoded by BQ6123_RS00090 or BQ6123_RS03695.
- ATP-energy [cytosol] + Water [cytosol] + Hydrogenphosphate [extracellular] => ADP [cytosol] + Proton [cytosol] + 2 Hydrogenphosphate [cytosol]. Phosphate transport via ABC system (EC 3.6.3.27), encoded by BQ6123_RS03195 and (BQ6123_RS03185 or BQ6123_RS03190) and (BQ6123_RS02925 or BQ6123_RS03205) and BQ6123_RS03200.
- ATP-energy [cytosol] + Water [cytosol] + Thiamin [extracellular] => ADP [cytosol] + Proton [cytosol] + Hydrogenphosphate [cytosol] + Thiamin [cytosol]. Thiamine transport via ABC system, encoded by 1201292_3_3094_peg.
- Proton [extracellular] + L-tryptophan [extracellular] <=> Proton [cytosol] + L-tryptophan [cytosol]. L-tryptophan reversible transport via proton symport, no gene assigned.
- ATP-energy [cytosol] + Water [cytosol] + Lactose [extracellular] => ADP [cytosol] + Proton [cytosol] + Lactose [cytosol] + Hydrogenphosphate [cytosol]. Lactose transport via ABC system (import), no gene assigned.
- ATP-energy [cytosol] + Glycine betaine [extracellular] + Water [cytosol] => ADP [cytosol] + Glycine betaine [cytosol] + Proton [cytosol] + Hydrogenphosphate [cytosol]. Glycine betaine transport via ABC system, encoded by (BQ6123_RS08520 and BQ6123_RS08525 and BQ6123_RS08520) or BQ6123_RS06685 or BQ6123_RS06680 or BQ6123_RS08525.
- Proton [extracellular] + (S)-Malate [extracellular] <=> Proton [cytosol] + (S)-Malate [cytosol]. L-malate reversible transport via proton symport, no gene assigned.
- ATP-energy [cytosol] + Water [cytosol] + L-proline [extracellular] => ADP [cytosol] + Proton [cytosol] + Hydrogenphosphate [cytosol] + L-proline [cytosol]. L-proline transport via ABC system, encoded by BQ6123_RS06685 or BQ6123_RS06680.
- D-gluconate [extracellular] + Proton [extracellular] <=> D-gluconate [cytosol] + Proton [cytosol]. D-gluconate transport via proton symport, reversible, no gene assigned.
- L-asparagine [extracellular] + Proton [extracellular] <=> L-asparagine [cytosol] + Proton [cytosol]. L-asparagine reversible transport via proton symport, no gene assigned.
- L-aspartate [extracellular] + Proton [extracellular] <=> L-aspartate [cytosol] + Proton [cytosol]. L-aspartate reversible transport via proton symport, no gene assigned.
- ATP-energy [cytosol] + Cadmium [cytosol] + Water [cytosol] => ADP [cytosol] + Cadmium [extracellular] + Proton [cytosol] + Hydrogenphosphate [cytosol]. Cadmium transport out via ABC system (EC 3.6.3.3, 3.6.3.46), encoded by BQ6123_RS08605 or BQ6123_RS07575 or BQ6123_RS05685 or BQ6123_RS06265 or BQ6123_RS01780.
- Co2+ [cytosol] <=> Co2+ [extracellular]. Cobalt transport in/out via permease (no H+), encoded by BQ6123_RS05130.
- ATP-energy [cytosol] + Fe2+ [extracellular] + Water [cytosol] => ADP [cytosol] + Fe2+ [cytosol] + Proton [cytosol] + Hydrogenphosphate [cytosol]. Iron (II) transport via ABC system, encoded by WP_002364927.1 or BQ6123_RS06970.
- ATP-energy [cytosol] + Fe3+ [extracellular] + Water [cytosol] => ADP [cytosol] + Fe3+ [cytosol] + Proton [cytosol] + Hydrogenphosphate [cytosol]. Iron (III) transport via ABC system (EC 3.6.3.30), no gene assigned.
- ATP-energy [cytosol] + Glycyl-L-tyrosine [extracellular] + Water [cytosol] => ADP [cytosol] + Glycyl-L-tyrosine [cytosol] + Proton [cytosol] + Hydrogenphosphate [cytosol]. Glycyl-L-tyrosine transport via ABC system, encoded by BQ6123_RS11900 or BQ6123_RS05505 or BQ6123_RS11910 or BQ6123_RS05515 or BQ6123_RS05510 or BQ6123_RS11895 or BQ6123_RS12955 or BQ6123_RS05530 or BQ6123_RS06020 or BQ6123_RS12015 or BQ6123_RS00105 or BQ6123_RS11915 or BQ6123_RS01995 or BQ6123_RS08130 or BQ6123_RS03365 or BQ6123_RS10965.
- Proton [extracellular] + L-isoleucine [extracellular] <=> Proton [cytosol] + L-isoleucine [cytosol]. L-isoleucine reversible transport via proton symport, encoded by BQ6123_RS10255.
- Proton [extracellular] + L-leucine [extracellular] <=> Proton [cytosol] + L-leucine [cytosol]. L-leucine reversible transport via proton symport, encoded by BQ6123_RS10255.
- ATP-energy [cytosol] + Water [cytosol] + D-Methionine [extracellular] => ADP [cytosol] + Proton [cytosol] + D-Methionine [cytosol] + Hydrogenphosphate [cytosol]. D-methionine transport via ABC system, encoded by (BQ6123_RS09050 or BQ6123_RS04595) and unknown gene and (BQ6123_RS09055 or WP_002359679.1 or BQ6123_RS04590 or BQ6123_RS13335).
- ATP-energy [cytosol] + Water [cytosol] + L-Methionine Sulfoxide [extracellular] => ADP [cytosol] + Proton [cytosol] + L-Methionine Sulfoxide [cytosol] + Hydrogenphosphate [cytosol]. L-methionine S-oxide transport via ABC system, encoded by (BQ6123_RS09050 or BQ6123_RS04595) and unknown gene and (BQ6123_RS09055 or WP_002359679.1 or BQ6123_RS04590 or BQ6123_RS13335).
- ATP-energy [cytosol] + Water [cytosol] + L-methionine-R-sulfoxide [extracellular] => ADP [cytosol] + Proton [cytosol] + L-methionine-R-sulfoxide [cytosol] + Hydrogenphosphate [cytosol]. L-methionine R-oxide transport via ABC system, encoded by (BQ6123_RS09050 or BQ6123_RS04595) and unknown gene and (BQ6123_RS13335 or WP_002359679.1 or BQ6123_RS09055 or BQ6123_RS04590).
- ATP-energy [cytosol] + Water [cytosol] + L-methionine [extracellular] => ADP [cytosol] + Proton [cytosol] + L-methionine [cytosol] + Hydrogenphosphate [cytosol]. L-methionine transport via ABC system, encoded by 1201292_3_103_23_peg or 1201292_3_156_25_peg or 1201292_3_2065_23_peg or 1201292_3_2067_25_peg or 1201292_3_2751_24_peg or 1201292_3_866_28_peg or 1201292_3_867_27_peg or 1201292_3_868_27_peg or 1201292_3_869_26_peg or 1201292_3_870_26_peg.
- ATP-energy [cytosol] + Water [cytosol] + Mn2+ [extracellular] => ADP [cytosol] + Proton [cytosol] + Mn2+ [cytosol] + Hydrogenphosphate [cytosol]. Manganese transport via ABC system (EC 3.6.3.35), encoded by unknown gene and BQ6123_RS04570 and BQ6123_RS04560 and BQ6123_RS04565.
- Proton [extracellular] + L-serine [extracellular] <=> Proton [cytosol] + L-serine [cytosol]. L-serine reversible transport via proton symport, no gene assigned.
- Proton [extracellular] + Sulfate [extracellular] <=> Proton [cytosol] + Sulfate [cytosol]. Sulfate transport in via proton symport, encoded by BQ6123_RS12785 or BQ6123_RS05455.
- Proton [extracellular] + L-valine [extracellular] <=> Proton [cytosol] + L-valine [cytosol]. L-valine reversible transport via proton symport, encoded by BQ6123_RS10255.
- ATP-energy [cytosol] + Water [cytosol] + Zinc [extracellular] => ADP [cytosol] + Proton [cytosol] + Hydrogenphosphate [cytosol] + Zinc [cytosol]. Zinc transport via ABC system (EC 3.6.3.5), encoded by BQ6123_RS10995 and BQ6123_RS10985 and (BQ6123_RS06145 or BQ6123_RS10990).
- Proton [extracellular] + L-histidine [extracellular] <=> Proton [cytosol] + L-histidine [cytosol]. L-histidine reversible transport via proton symport, no gene assigned.
- Proton [extracellular] + L-threonine [extracellular] <=> Proton [cytosol] + L-threonine [cytosol]. L-threonine reversible transport via proton symport, no gene assigned.
- Proton [extracellular] + L-tyrosine [extracellular] <=> Proton [cytosol] + L-tyrosine [cytosol]. L-tyrosine reversible transport via proton symport, encoded by 1201292_3_2186_peg.
- Adenosylcobalamin [extracellular] + ATP-energy [cytosol] + Water [cytosol] => Adenosylcobalamin [cytosol] + ADP [cytosol] + Proton [cytosol] + Hydrogenphosphate [cytosol]. Adenosylcobalamin transport via ABC system, encoded by 1201292_3_200_55_peg or 1201292_3_201_56_peg.
- ATP-energy [cytosol] + Cob(II)alamin [extracellular] + Water [cytosol] => ADP [cytosol] + Cob(II)alamin [cytosol] + Proton [cytosol] + Hydrogenphosphate [cytosol]. Cob(II)alamin transport via ABC system, encoded by BQ6123_RS02610 and BQ6123_RS02620 and BQ6123_RS02615.
- ATP-energy [cytosol] + Ferrichrome [extracellular] + Water [cytosol] => ADP [cytosol] + Ferrichrome [cytosol] + Proton [cytosol] + Hydrogenphosphate [cytosol]. Ferrichrome transport via ABC module, encoded by (BQ6123_RS12005 and BQ6123_RS12010 and (BQ6123_RS11995 or BQ6123_RS12000)) or (BQ6123_RS10520 and unknown genes.
- ATP-energy [cytosol] + D-Galactose [extracellular] + Water [cytosol] => ADP [cytosol] + D-Galactose [cytosol] + Proton [cytosol] + Hydrogenphosphate [cytosol]. D-galactose transport via ABC system (EC 3.6.3.17), no gene assigned.
- L-glutamate [extracellular] + Proton [extracellular] <=> L-glutamate [cytosol] + Proton [cytosol]. L-glutamate transport via proton symport, reversible, encoded by BQ6123_RS07410.
- Proton [extracellular] + Octadecanoate (n-C18:0) [extracellular] => Proton [cytosol] + Octadecanoate (n-C18:0) [cytosol]. Octadecanoate transport via proton symport, no gene assigned.
- ATP-energy [cytosol] + Water [cytosol] + D-ribose [extracellular] => ADP [cytosol] + Proton [cytosol] + Hydrogenphosphate [cytosol] + D-ribose [cytosol]. D-ribose transport via ABC system (EC 3.6.3.17), encoded by unknown genes and BQ6123_RS12580) or BQ6123_RS12575.
- ATP-energy [cytosol] + Choline [extracellular] + Water [cytosol] => ADP [cytosol] + Choline [cytosol] + Proton [cytosol] + Hydrogenphosphate [cytosol]. Choline transport via ABC system, encoded by BQ6123_RS05725 and BQ6123_RS05730 and BQ6123_RS05735 and BQ6123_RS05740.
- ATP-energy [cytosol] + L-Carnitine [extracellular] + Water [cytosol] => ADP [cytosol] + L-Carnitine [cytosol] + Proton [cytosol] + Hydrogenphosphate [cytosol]. L-carnitine transport via ABC system, encoded by BQ6123_RS05735 and BQ6123_RS05740 and BQ6123_RS05730 and BQ6123_RS05725.
- (R)-Acetoin [extracellular] <=> (R)-Acetoin [cytosol]. R acetoin diffusion, no gene assigned.
- Arsenobetaine [extracellular] + ATP-energy [cytosol] + Water [cytosol] => ADP [cytosol] + Arsenobetaine [cytosol] + Proton [cytosol] + Hydrogenphosphate [cytosol]. Arsenobetaine transport in via ABC system, encoded by BQ6123_RS08520 and BQ6123_RS08525 and BQ6123_RS08520.
- ATP-energy [cytosol] + Crotonobetaine [extracellular] + Water [cytosol] => ADP [cytosol] + Crotonobetaine [cytosol] + Proton [cytosol] + Hydrogenphosphate [cytosol]. Crotono-betaine ABC transport, encoded by BQ6123_RS08520 and BQ6123_RS08525 and BQ6123_RS08520.
- ATP-energy [cytosol] + 4-(trimethylammonio)butanoate [extracellular] + Water [cytosol] => ADP [cytosol] + 4-(trimethylammonio)butanoate [cytosol] + Proton [cytosol] + Hydrogenphosphate [cytosol]. Gbbtn[c] ABC transport, encoded by BQ6123_RS08520 and BQ6123_RS08525 and BQ6123_RS08520.
- ATP-energy [cytosol] + Water [cytosol] + D-Mannose [extracellular] => ADP [cytosol] + Proton [cytosol] + D-Mannose [cytosol] + Hydrogenphosphate [cytosol]. Mannose transport via ABC transporter, no gene assigned.
- ATP-energy [cytosol] + Gly-Cys [extracellular] + Water [cytosol] => ADP [cytosol] + Gly-Cys [cytosol] + Proton [cytosol] + Hydrogenphosphate [cytosol]. Gly-Cys ABC transporter, encoded by BQ6123_RS05505 or BQ6123_RS11900 or BQ6123_RS11910 or BQ6123_RS05515 or BQ6123_RS11895 or BQ6123_RS05510 or BQ6123_RS00105 or BQ6123_RS12015 or BQ6123_RS01995 or BQ6123_RS11915 or BQ6123_RS05530 or BQ6123_RS12955 or BQ6123_RS06020 or BQ6123_RS10965 or BQ6123_RS08130 or BQ6123_RS03365.
- Proton [extracellular] + Uracil [extracellular] => Proton [cytosol] + Uracil [cytosol]. Uracil transport in via proton symport, encoded by BQ6123_RS13725 or WP_002357410.1 or BQ6123_RS03005.
- Cytosine [extracellular] + Proton [extracellular] => Cytosine [cytosol] + Proton [cytosol]. Cytosine transport in via proton symport, encoded by (unknown gene and WP_010713669.1) or BQ6123_RS13725.
- Proton [extracellular] + Xanthine [extracellular] => Proton [cytosol] + Xanthine [cytosol]. Xanthine transport in via proton symport, encoded by 1201292_3_1159_peg.
- L-arginine [extracellular] + L-Ornithine [cytosol] <=> L-arginine [cytosol] + L-Ornithine [extracellular]. Y+Lat2 Utilized Transport, encoded by 1201292_3_2305_peg or 1201292_3_2306_peg.
- Adenosine [extracellular] + Proton [extracellular] <=> Adenosine [cytosol] + Proton [cytosol]. Adenosine Transport Cnt3, no gene assigned.
- ATP-energy [cytosol] + Cu2+ [extracellular] + Water [cytosol] => ADP [cytosol] + Cu2+ [cytosol] + Proton [cytosol] + Hydrogenphosphate [cytosol]. Copper transport via ABC system (EC 3.6.3.4), encoded by BQ6123_RS01780 or BQ6123_RS06265 or BQ6123_RS05685 or WP_075578648.1 or WP_002413549.1 or BQ6123_RS08605 or BQ6123_RS07575.
- ATP-energy [cytosol] + Cu2+ [cytosol] + Water [cytosol] => ADP [cytosol] + Cu2+ [extracellular] + Proton [cytosol] + Hydrogenphosphate [cytosol]. Copper export via ATPase (EC 3.6.3, 3.6.3.4), encoded by BQ6123_RS01780 or WP_002413549.1 or WP_075578648.1 or BQ6123_RS06265 or BQ6123_RS05685 or BQ6123_RS07575 or BQ6123_RS08605.
- ATP-energy [cytosol] + Water [cytosol] + Magnesium (Mg2+) [extracellular] => ADP [cytosol] + Proton [cytosol] + Magnesium (Mg2+) [cytosol] + Hydrogenphosphate [cytosol]. Magnesium transport via ABC system (EC 3.6.3.2), no gene assigned.
- Magnesium (Mg2+) [cytosol] <=> Magnesium (Mg2+) [extracellular]. Magnesium transport in/out via permease (no H+), encoded by BQ6123_RS05130.